Quorum sensing - Salmonella enterica subsp. enterica serovar Thompson
KEGG pathway sene02024
Organism: Salmonella enterica subsp. enterica serovar Thompson (Prokaryotes > Bacteria > Enterobacteria > Salmonella)
Projected from a reference pathway through KEGG orthologs, so not all of it need apply to this organism.
Class: Cellular Processes > Cellular community - prokaryotes

Quorum sensing (QS) is a regulatory system that allows bacteria to share information about cell density and adjust gene expression accordingly. All QS bacteria produce and release chemical signal molecules called autoinducers (AIs) that increase in concentration as a function of cell density. The most commonly studied AIs belong to one of the following three categories: acylated homoserine lactones, also referred to as AI-1, used by Gram-negative bacteria; peptide signals, used by Gram-positive bacteria; and AI-2, used by both Gram-negative and Gram-positive bacteria. QS can be divided into at least 4 steps: production of AIs by the bacterial cell; release of AIs, either actively or passively, into the surrounding environment; recognition of AIs by specific receptors; and leading to changes in gene regulation once they exceed a threshold concentration. The processes controlled by QS include virulence, competence, conjugation, antibiotic production, motility, sporulation, and biofilm formation.

## Interactions and regulation (reference wiring, genes placed by orthology)
* IA1_15360 [qseC] activates IA1_15355 [qseB], IA1_03645 [kdpE] and IA1_12810 [glrR] by phosphorylation.
* IA1_15355 [qseB] induces expression of IA1_09575 [flhD] and IA1_09570 [flhC].
* IA1_12820 [glrK] activates IA1_12810 [glrR] by phosphorylation.
* IA1_13460 [luxS] is linked to R-THMF (relation type not given).
* R-THMF is linked to IA1_19820 [lsrR] (relation type not given).
* IA1_19820 [lsrR] represses expression of IA1_19825 [lsrA], IA1_19835 [lsrB], IA1_19830 [lsrC], IA1_19840 [lsrF], IA1_19845 [lsrG], IA1_19815 [lsrK] and IA1_19820 [lsrR].
* IA1_09690 [sdiA] induces expression of IA1_11765 [gadC].
* IA1_08440 [gmr] acts indirectly on IA1_13160 [bapA].
* IA1_16810 [crp] induces expression of IA1_20645 [zur].

## Genes
* IA1_13460: S-ribosylhomocysteinase [K07173; EC 4.4.1.21]
* hfq (IA1_21255): RNA-binding protein Hfq [K03666]
* IA1_08550: anthranilate synthase subunit I [K01657; EC 4.1.3.27]
* IA1_03870: phospho-2-dehydro-3-deoxyheptonate aldolase [K01626; EC 2.5.1.54]
* IA1_13070: phospho-2-dehydro-3-deoxyheptonate aldolase [K01626; EC 2.5.1.54]
* IA1_06640: phospho-2-dehydro-3-deoxyheptonate aldolase [K01626; EC 2.5.1.54]
* IA1_15360: sensor protein QseC [K07645; EC 2.7.13.3]
* IA1_15355: transcriptional regulator [K07666]
* IA1_12820: sensory histidine kinase [K07711; EC 2.7.13.3]
* IA1_12810: response regulator [K07715]
* IA1_09575: transcriptional activator FlhD [K02403]
* IA1_09570: AraC family transcriptional regulator [K02402]
* IA1_03645: transcriptional regulator [K07667]
* IA1_09690: transcriptional regulator [K07782]
* IA1_11765: amino acid transporter [K20265]
* IA1_19835: autoinducer [K10555]
* IA1_19830: ABC transporter permease [K10556]
* IA1_19825: hypothetical protein [K10558]
* IA1_19815: autoinducer kinase [K11216; EC 2.7.1.189]
* IA1_19820: transcriptional regulator [K11531]
* IA1_19840: aldolase [K08321; EC 2.3.1.245]
* IA1_19845: autoinducer-2 (AI-2) modifying protein LsrG [K11530; EC 5.3.1.32]
* IA1_17290: amino acid ABC transporter substrate-binding protein [K01999]
* IA1_17300: amino acid ABC transporter substrate-binding protein [K01999]
* IA1_17285: branched-chain amino acid transporter permease subunit LivH [K01997]
* livM (IA1_17280): leucine/isoleucine/valine transporter permease subunit [K01998]
* livG (IA1_17275): amino acid ABC transporter ATP-binding protein [K01995]
* livF (IA1_17270): amino acid ABC transporter ATP-binding protein [K01996]
* rcsA (IA1_09845): colanic acid capsular biosynthesis activation protein A [K07781]
* IA1_08440: RNase II stability modulator [K14051; EC 3.1.4.52]
* IA1_13160: large repetitive protein [K20276]
* IA1_09030: long-chain fatty acid--CoA ligase [K01897; EC 6.2.1.3]
* IA1_16810: transcriptional regulator [K10914]
* IA1_20645: transcriptional regulator [K09823]
* ribA (IA1_08485): GTP cyclohydrolase II [K01497; EC 3.5.4.25]
* ribD (IA1_02225): diaminohydroxyphosphoribosylaminopyrimidine deaminase [K11752; EC 3.5.4.26, 1.1.1.193]
* IA1_07880: membrane protein [K09936]
* IA1_17215: membrane protein [K09936]
* IA1_01895: multidrug transporter [K18139]
* IA1_08325: peptide ABC transporter substrate-binding protein [K15580]
* IA1_08670: peptide ABC transporter substrate-binding protein [K15580]
* oppB (IA1_08665): peptide ABC transporter permease [K15581]
* IA1_08660: peptide ABC transporter permease [K15582]
* oppD (IA1_08655): peptide ABC transporter ATP-binding protein [K15583]
* IA1_08650: peptide ABC transporter ATP-binding protein [K10823]
* IA1_06190: nickel ABC transporter substrate-binding protein [K02035]
* IA1_06195: peptide ABC transporter permease [K02033]
* IA1_06200: peptide ABC transporter permease [K02034]
* IA1_06205: peptide ABC transporter ATP-binding protein [K02031]
* IA1_06210: peptide ABC transporter ATP-binding protein [K02032]
* IA1_18685: membrane protein insertase [K03217]
* secE (IA1_20170): preprotein translocase subunit SecE [K03073]
* secG (IA1_15935): preprotein translocase subunit SecG [K03075]
* secY (IA1_16580): preprotein translocase subunit SecY [K03076]
* yajC (IA1_02175): preprotein translocase subunit YajC [K03210]
* secA (IA1_00685): preprotein translocase subunit SecA [K03070; EC 7.4.2.8]
* IA1_17320: cell division protein FtsY [K03110]
* IA1_17990: preprotein translocase subunit SecB [K03071]
* IA1_13105: signal recognition particle protein Srp54 [K03106; EC 3.6.5.4]
